# Fatty acid metabolism - Oxalobacter aliiformigenes
KEGG pathway oal01212
Organism: Oxalobacter aliiformigenes (Prokaryotes > Bacteria > Betaproteobacteria > Oxalobacter)
The steps and any description are KEGG's general ones. This genome's genes are matched to them by orthology.
Class: Pathway map

## Fatty acid biosynthesis, elongation (module M00083, complete in this genome)
Step 1: Acetyl-[acyl-carrier protein] + Malonyl-[acyl-carrier protein] => Acetoacetyl-[acp]. Acetyl-[acyl-carrier protein] + Malonyl-[acyl-carrier protein] <=> Acetoacetyl-[acp] + CO2 + Acyl-carrier protein (R04355, EC 2.3.1.179). Catalysed by 3-oxoacyl-[acyl-carrier-protein] synthase II: fabF (NB647_09110).
Step 2: Acetoacetyl-[acp] => (3R)-3-Hydroxybutanoyl-[acyl-carrier protein]. (3R)-3-Hydroxybutanoyl-[acyl-carrier protein] + NADP+ <=> Acetoacetyl-[acp] + NADPH + H+ (R04533, EC 1.1.1.100). Catalysed by 3-oxoacyl-[acyl-carrier protein] reductase: fabG (NB647_09120).
Step 3: (3R)-3-Hydroxybutanoyl-[acyl-carrier protein] => But-2-enoyl-[acyl-carrier protein]. (3R)-3-Hydroxybutanoyl-[acyl-carrier protein] <=> But-2-enoyl-[acyl-carrier protein] + H2O (R04428, EC 4.2.1.59). Catalysed by 3-hydroxyacyl-[acyl-carrier-protein] dehydratase: fabZ (NB647_08585).
Step 4: But-2-enoyl-[acyl-carrier protein] => Butyryl-[acp]. Butyryl-[acp] + NAD+ <=> But-2-enoyl-[acyl-carrier protein] + NADH + H+ (R04429, EC 1.3.1.9). Catalysed by enoyl-[acyl-carrier protein] reductase I: fabI (NB647_03810). Alternatively: Butyryl-[acp] + NADP+ <=> But-2-enoyl-[acyl-carrier protein] + NADPH + H+ (R04430, EC 1.3.1.10). Catalysed by enoyl-[acyl-carrier protein] reductase I: fabI.
Step 5: Butyryl-[acp] + Malonyl-[acyl-carrier protein] => 3-Oxohexanoyl-[acp]. Butyryl-[acp] + Malonyl-[acyl-carrier protein] <=> 3-Oxohexanoyl-[acp] + CO2 + Acyl-carrier protein (R04952, EC 2.3.1.179). Catalysed by 3-oxoacyl-[acyl-carrier-protein] synthase II: fabF.
Step 6: 3-Oxohexanoyl-[acp] => (3R)-3-Hydroxyhexanoyl-[acyl-carrier protein]. (3R)-3-Hydroxyhexanoyl-[acyl-carrier protein] + NADP+ <=> 3-Oxohexanoyl-[acp] + NADPH + H+ (R04953, EC 1.1.1.100). Catalysed by 3-oxoacyl-[acyl-carrier protein] reductase: fabG.
Step 7: (3R)-3-Hydroxyhexanoyl-[acyl-carrier protein] => trans-Hex-2-enoyl-[acp]. (3R)-3-Hydroxyhexanoyl-[acyl-carrier protein] <=> trans-Hex-2-enoyl-[acp] + H2O (R04954, EC 4.2.1.59). Catalysed by 3-hydroxyacyl-[acyl-carrier-protein] dehydratase: fabZ.
Step 8: trans-Hex-2-enoyl-[acp] => Hexanoyl-[acp]. Hexanoyl-[acp] + NAD+ <=> trans-Hex-2-enoyl-[acp] + NADH + H+ (R04955, EC 1.3.1.9). Catalysed by enoyl-[acyl-carrier protein] reductase I: fabI. Alternatively: Hexanoyl-[acp] + NADP+ <=> trans-Hex-2-enoyl-[acp] + NADPH + H+ (R04956, EC 1.3.1.10). Catalysed by enoyl-[acyl-carrier protein] reductase I: fabI.
Step 9: Hexanoyl-[acp] + Malonyl-[acyl-carrier protein] => 3-Oxooctanoyl-[acp]. Hexanoyl-[acp] + Malonyl-[acyl-carrier protein] <=> 3-Oxooctanoyl-[acp] + CO2 + Acyl-carrier protein (R04957, EC 2.3.1.179). Catalysed by 3-oxoacyl-[acyl-carrier-protein] synthase II: fabF.
Step 10: 3-Oxooctanoyl-[acp] => (3R)-3-Hydroxyoctanoyl-[acyl-carrier protein]. (3R)-3-Hydroxyoctanoyl-[acyl-carrier protein] + NADP+ <=> 3-Oxooctanoyl-[acp] + NADPH + H+ (R04536, EC 1.1.1.100). Catalysed by 3-oxoacyl-[acyl-carrier protein] reductase: fabG.
Step 11: (3R)-3-Hydroxyoctanoyl-[acyl-carrier protein] => trans-Oct-2-enoyl-[acp]. (3R)-3-Hydroxyoctanoyl-[acyl-carrier protein] <=> trans-Oct-2-enoyl-[acp] + H2O (R04537, EC 4.2.1.59). Catalysed by 3-hydroxyacyl-[acyl-carrier-protein] dehydratase: fabZ.
Step 12: trans-Oct-2-enoyl-[acp] => Octanoyl-[acp]. Octanoyl-[acp] + NAD+ <=> trans-Oct-2-enoyl-[acp] + NADH + H+ (R04958, EC 1.3.1.9). Catalysed by enoyl-[acyl-carrier protein] reductase I: fabI. Alternatively: Octanoyl-[acp] + NADP+ <=> trans-Oct-2-enoyl-[acp] + NADPH + H+ (R04959, EC 1.3.1.10). Catalysed by enoyl-[acyl-carrier protein] reductase I: fabI.
Step 13: Octanoyl-[acp] + Malonyl-[acyl-carrier protein] => 3-Oxodecanoyl-[acp]. Octanoyl-[acp] + Malonyl-[acyl-carrier protein] <=> 3-Oxodecanoyl-[acp] + CO2 + Acyl-carrier protein (R04960, EC 2.3.1.179). Catalysed by 3-oxoacyl-[acyl-carrier-protein] synthase II: fabF.
Step 14: 3-Oxodecanoyl-[acp] => (3R)-3-Hydroxydecanoyl-[acyl-carrier protein]. (3R)-3-Hydroxydecanoyl-[acyl-carrier protein] + NADP+ <=> 3-Oxodecanoyl-[acp] + NADPH (R04534, EC 1.1.1.100). Catalysed by 3-oxoacyl-[acyl-carrier protein] reductase: fabG.
Step 15: (3R)-3-Hydroxydecanoyl-[acyl-carrier protein] => trans-Dec-2-enoyl-[acp]. (3R)-3-Hydroxydecanoyl-[acyl-carrier protein] <=> trans-Dec-2-enoyl-[acp] + H2O (R04535, EC 4.2.1.59). Catalysed by 3-hydroxyacyl-[acyl-carrier-protein] dehydratase: fabZ.
Step 16: trans-Dec-2-enoyl-[acp] => Decanoyl-[acp]. Decanoyl-[acp] + NAD+ <=> trans-Dec-2-enoyl-[acp] + NADH + H+ (R04961, EC 1.3.1.9). Catalysed by enoyl-[acyl-carrier protein] reductase I: fabI. Alternatively: Decanoyl-[acp] + NADP+ <=> trans-Dec-2-enoyl-[acp] + NADPH + H+ (R04962, EC 1.3.1.10). Catalysed by enoyl-[acyl-carrier protein] reductase I: fabI.
Step 17: Decanoyl-[acp] + Malonyl-[acyl-carrier protein] => 3-Oxododecanoyl-[acp]. Decanoyl-[acp] + Malonyl-[acyl-carrier protein] <=> 3-Oxododecanoyl-[acp] + CO2 + Acyl-carrier protein (R04963, EC 2.3.1.179). Catalysed by 3-oxoacyl-[acyl-carrier-protein] synthase II: fabF.
Step 18: 3-Oxododecanoyl-[acp] => (3R)-3-Hydroxydodecanoyl-[acyl-carrier protein]. (3R)-3-Hydroxydodecanoyl-[acyl-carrier protein] + NADP+ <=> 3-Oxododecanoyl-[acp] + NADPH + H+ (R04964, EC 1.1.1.100). Catalysed by 3-oxoacyl-[acyl-carrier protein] reductase: fabG.
Step 19: (3R)-3-Hydroxydodecanoyl-[acyl-carrier protein] => trans-Dodec-2-enoyl-[acp]. (3R)-3-Hydroxydodecanoyl-[acyl-carrier protein] <=> trans-Dodec-2-enoyl-[acp] + H2O (R04965, EC 4.2.1.59). Catalysed by 3-hydroxyacyl-[acyl-carrier-protein] dehydratase: fabZ.
Step 20: trans-Dodec-2-enoyl-[acp] => Dodecanoyl-[acyl-carrier protein]. Dodecanoyl-[acyl-carrier protein] + NAD+ <=> trans-Dodec-2-enoyl-[acp] + NADH + H+ (R04724, EC 1.3.1.9). Catalysed by enoyl-[acyl-carrier protein] reductase I: fabI. Alternatively: Dodecanoyl-[acyl-carrier protein] + NADP+ <=> trans-Dodec-2-enoyl-[acp] + NADPH + H+ (R04725, EC 1.3.1.10). Catalysed by enoyl-[acyl-carrier protein] reductase I: fabI.
Step 21: Dodecanoyl-[acyl-carrier protein] + Malonyl-[acyl-carrier protein] => 3-Oxotetradecanoyl-[acp]. Dodecanoyl-[acyl-carrier protein] + Malonyl-[acyl-carrier protein] <=> 3-Oxotetradecanoyl-[acp] + CO2 + Acyl-carrier protein (R04726, EC 2.3.1.179). Catalysed by 3-oxoacyl-[acyl-carrier-protein] synthase II: fabF.
Step 22: 3-Oxotetradecanoyl-[acp] => (3R)-3-Hydroxytetradecanoyl-[acyl-carrier protein]. (3R)-3-Hydroxytetradecanoyl-[acyl-carrier protein] + NADP+ <=> 3-Oxotetradecanoyl-[acp] + NADPH + H+ (R04566, EC 1.1.1.100). Catalysed by 3-oxoacyl-[acyl-carrier protein] reductase: fabG.
Step 23: (3R)-3-Hydroxytetradecanoyl-[acyl-carrier protein] => trans-Tetradec-2-enoyl-[acp]. (3R)-3-Hydroxytetradecanoyl-[acyl-carrier protein] <=> trans-Tetradec-2-enoyl-[acp] + H2O (R04568, EC 4.2.1.59). Catalysed by 3-hydroxyacyl-[acyl-carrier-protein] dehydratase: fabZ.
Step 24: trans-Tetradec-2-enoyl-[acp] => Tetradecanoyl-[acp]. Tetradecanoyl-[acp] + NAD+ <=> trans-Tetradec-2-enoyl-[acp] + NADH + H+ (R04966, EC 1.3.1.9). Catalysed by enoyl-[acyl-carrier protein] reductase I: fabI. Alternatively: Tetradecanoyl-[acp] + NADP+ <=> trans-Tetradec-2-enoyl-[acp] + NADPH + H+ (R04967, EC 1.3.1.10). Catalysed by enoyl-[acyl-carrier protein] reductase I: fabI.
Step 25: Tetradecanoyl-[acp] + Malonyl-[acyl-carrier protein] => 3-Oxohexadecanoyl-[acp]. Tetradecanoyl-[acp] + Malonyl-[acyl-carrier protein] <=> 3-Oxohexadecanoyl-[acp] + CO2 + Acyl-carrier protein (R04968, EC 2.3.1.179). Catalysed by 3-oxoacyl-[acyl-carrier-protein] synthase II: fabF.
Step 26: 3-Oxohexadecanoyl-[acp] => (3R)-3-Hydroxypalmitoyl-[acyl-carrier protein]. (3R)-3-Hydroxypalmitoyl-[acyl-carrier protein] + NADP+ <=> 3-Oxohexadecanoyl-[acp] + NADPH + H+ (R04543, EC 1.1.1.100). Catalysed by 3-oxoacyl-[acyl-carrier protein] reductase: fabG.
Step 27: (3R)-3-Hydroxypalmitoyl-[acyl-carrier protein] => trans-Hexadec-2-enoyl-[acp]. (3R)-3-Hydroxypalmitoyl-[acyl-carrier protein] <=> trans-Hexadec-2-enoyl-[acp] + H2O (R04544, EC 4.2.1.59). Catalysed by 3-hydroxyacyl-[acyl-carrier-protein] dehydratase: fabZ.
Step 28: trans-Hexadec-2-enoyl-[acp] => Hexadecanoyl-[acp]. Hexadecanoyl-[acp] + NAD+ <=> trans-Hexadec-2-enoyl-[acp] + NADH + H+ (R04969, EC 1.3.1.9). Catalysed by enoyl-[acyl-carrier protein] reductase I: fabI. Alternatively: Hexadecanoyl-[acp] + NADP+ <=> trans-Hexadec-2-enoyl-[acp] + NADPH + H+ (R04970, EC 1.3.1.10). Catalysed by enoyl-[acyl-carrier protein] reductase I: fabI.

## Fatty acid biosynthesis, initiation (module M00082, complete in this genome)
Step 1: Acetyl-CoA => Malonyl-CoA. ATP + Acetyl-CoA + HCO3- <=> ADP + Orthophosphate + Malonyl-CoA (R00742, EC 6.4.1.2). Catalysed by acetyl-CoA carboxylase, biotin carboxylase subunit: accC (NB647_02250); acetyl-CoA carboxylase carboxyl transferase subunit alpha: NB647_09365; acetyl-CoA carboxylase carboxyl transferase subunit beta: accD (NB647_03305); acetyl-CoA carboxylase biotin carboxyl carrier protein: accB (NB647_02255).
Step 2: Malonyl-CoA => Malonyl-[acyl-carrier protein]. Malonyl-CoA + Acyl-carrier protein <=> CoA + Malonyl-[acyl-carrier protein] (R01626, EC 2.3.1.39). Catalysed by [acyl-carrier-protein] S-malonyltransferase: fabD (NB647_09125).
Step 3: From the substrate of step 1: Acetyl-CoA => Acetyl-[acyl-carrier protein]. Reaction R01624. No gene is listed for this step.
Step 4: Acetyl-[acyl-carrier protein] + Malonyl-[acyl-carrier protein] => Acetoacetyl-[acp]. Reaction R04355 (fabF), as in step 1 of module M00083.
  Alternative to steps 3-4: Acetyl-CoA + Malonyl-[acyl-carrier protein] => Acetoacetyl-[acp]. Acetyl-CoA + Malonyl-[acyl-carrier protein] <=> Acetoacetyl-[acp] + CoA + CO2 (R10707, EC 2.3.1.180). Catalysed by 3-oxoacyl-[acyl-carrier-protein] synthase III: NB647_09130.

## Further reactions
  Hexadecanoyl-[acp] => 3-Oxostearoyl-[acp]. Hexadecanoyl-[acp] + Malonyl-[acyl-carrier protein] <=> 3-Oxostearoyl-[acp] + Acyl-carrier protein + CO2 (R07762, EC 2.3.1.179). Catalysed by 3-oxoacyl-[acyl-carrier-protein] synthase II: fabF.
  3-Oxostearoyl-[acp] => (3R)-3-Hydroxyoctadecanoyl-[acyl-carrier protein]. 3-Oxostearoyl-[acp] + NADPH + H+ <=> (3R)-3-Hydroxyoctadecanoyl-[acyl-carrier protein] + NADP+ (R07763, EC 1.1.1.100). Catalysed by 3-oxoacyl-[acyl-carrier protein] reductase: fabG.
  (3R)-3-Hydroxyoctadecanoyl-[acyl-carrier protein] => (2E)-Octadecenoyl-[acp]. (3R)-3-Hydroxyoctadecanoyl-[acyl-carrier protein] <=> (2E)-Octadecenoyl-[acp] + H2O (R07764, EC 2.3.1.-, 4.2.1.-). Catalysed by 3-hydroxyacyl-[acyl-carrier-protein] dehydratase: fabZ.
  (2E)-Octadecenoyl-[acp] => Octadecanoyl-[acyl-carrier protein]. (2E)-Octadecenoyl-[acp] + NADH + H+ <=> Octadecanoyl-[acyl-carrier protein] + NAD+ (R07765, EC 1.3.1.9). Catalysed by enoyl-[acyl-carrier protein] reductase I: fabI.

## Modules complete in this genome
  Fatty acid biosynthesis, initiation (M00082)
  Fatty acid biosynthesis, elongation (M00083)
